Nucleotide salvage pathway in Escherichia coli KTE126
Subsystem of AGORA2 Escherichia coli KTE126, a genome-scale metabolic model of Escherichia coli KTE126, version 2.01. It holds 4 reactions and 6 genes.

1. Adenine Phosphoribosyltransferase (ADPT), EC 2.4.2.7, 2.4.2.8
   Adenine + 5-Phospho-alpha-D-ribose 1-diphosphate => AMP + Diphosphate  (cytosol)
   Genes: A1YC_RS15305 or WP_000127356.1
   Rhea 16612; KEGG R00190; MetaNetX MNXR95482

2. Guanine Phosphoribosyltransferase (GUAPRT), EC 2.4.2.22, 2.4.2.7, 2.4.2.8
   Guanine + 5-Phospho-alpha-D-ribose 1-diphosphate => GMP + Diphosphate  (cytosol)
   Genes: A1YC_RS20645 or A1YC_RS16170
   Rhea 25427; KEGG R01229; MetaNetX MNXR100409

3. Hypoxanthine Phosphoribosyltransferase (Hypoxanthine) (HXPRT), EC 2.4.2.8
   Hypoxanthine + 5-Phospho-alpha-D-ribose 1-diphosphate => IMP + Diphosphate  (cytosol)
   Genes: A1YC_RS20645
   Rhea 17976; KEGG R01132; MetaNetX MNXR100752

4. uracil phosphoribosyltransferase (UPPRT), EC 2.4.2.9
   5-Phospho-alpha-D-ribose 1-diphosphate + uracil => Diphosphate + UMP  (cytosol)
   Genes: unknown gene and (WP_001295473.1 or A1YC_RS05325)
   KEGG R00966; MetaNetX MNXR105142

Genes: A1YC_RS15305, WP_000127356.1, A1YC_RS20645, A1YC_RS16170, WP_001295473.1, A1YC_RS05325